Folate biosynthesis in an organism or community that the file does not name
Subsystem of P3_G12 (Mvgnu/glyclact), a genome-scale metabolic model of an organism or community that the file does not name. It holds 3 reactions and 1 gene.
The model file names no subsystems; reactions are grouped by the subsystem or pathway that their identifiers have in BiGG, VMH, KEGG or MetaCyc, so a group may be only a fragment of its pathway.

1. DACL
   4-aminobenzoate-glutamate + H2O + H+ ⇌ 4-Aminobenzoate + D-Glutamate  (cytosol)

2. Dihydroneopterin aldolase
   Dihydroneopterin → 2 Amino 4 hydroxy 6 hydroxymethyl 7 8 dihydropteridine + Glycolaldehyde  (cytosol)
   Genes: LHLLFIHP_02016
   MetaNetX MNXR138235

3. 5,6,7,8-Tetrahydrofolate:NADP+ oxidoreductase, EC 1.5.1.3
   Folate + 2 H+ + 2 NADPH → 2 NADP+ + 5,6,7,8-Tetrahydrofolate  (cytosol)
   KEGG R00940; MetaNetX MNXR104810